One subsystem of AGORA2 Bacillus cereus VD200, a genome-scale metabolic model of Bacillus cereus VD200, version 2.01: 20 reactions and 35 genes.

reaction | equation | compartment | EC | gene rule | PMID
4-imidazolone-5-propanoate:oxygen oxidoreductase | Hydrogen peroxide + Hydantoin-5-propionate ⇌ 4-Imidazolone-5-propanoate + Water + O2 | cytosol | - | WP_000940070.1 | -
Imidazolonepropionase | 4-Imidazolone-5-propanoate + Water → N-Formimidoyl-L-glutamate + proton | cytosol | 3.5.2.7 | (WP_000887531.1 or IKG_RS17875) or (IKG_RS00415 or WP_000711563.1) | -
formimidoylglutamase | N-Formimidoyl-L-glutamate + Water + proton → Formamide + L-glutamate | cytosol | 3.5.3.8 | IKG_RS17870 or IKG_RS01265 | -
Histidinol-phosphate aminotransferase (EC 2.6.1.9) | 2-Oxoglutarate + L-Histidinol phosphate ⇌ L-glutamate + 3-(Imidazol-4-yl)-2-oxopropyl phosphate | cytosol | 2.6.1.9 | 1053244.3.1411_9.peg or 1053244.3.2776_9.peg | -
ATP phosphoribosyltransferase | ATP + 5-Phospho-alpha-D-ribose 1-diphosphate → Diphosphate + 1-(5-Phosphoribosyl)-ATP | cytosol | 2.4.2.17 | 1053244.3.1298_2.peg | -
phosphoribosyl-ATP pyrophosphatase | Water + 1-(5-Phosphoribosyl)-ATP → proton + Diphosphate + 1-(5-Phosphoribosyl)-AMP | cytosol | 3.6.1.31 | 1053244.3.1306_4.peg | -
phosphoribosyl-AMP cyclohydrolase | Water + 1-(5-Phosphoribosyl)-AMP → 1-(5-Phosphoribosyl)-5-[(5-phosphoribosylamino)methylideneamino]imidazole-4-carboxamide | cytosol | 3.5.4.19 | 1053244.3.1305_5.peg | -
1-(5-phosphoribosyl)-5-[(5-phosphoribosylamino)methylideneamino)imidazole-4-carboxamide isomerase | 1-(5-Phosphoribosyl)-5-[(5-phosphoribosylamino)methylideneamino]imidazole-4-carboxamide ⇌ 5-[(5-phospho-1-deoxyribulos-1-ylamino)methylideneamino]-1-(5-phosphoribosyl)imidazole-4-carboxamide | cytosol | 5.3.1.16 | 1053244.3.1303_6.peg | -
Imidazole-glycerol-3-phosphate synthase | L-glutamine + 5-[(5-phospho-1-deoxyribulos-1-ylamino)methylideneamino]-1-(5-phosphoribosyl)imidazole-4-carboxamide → 5-Amino-1-(5-Phospho-D-ribosyl)imidazole-4-carboxamide + D-erythro-1-(Imidazol-4-yl)glycerol 3-phosphate + L-glutamate + proton | cytosol | 2.4.2.- | 1053244.3.1302_7.peg | -
imidazoleglycerol-phosphate dehydratase | D-erythro-1-(Imidazol-4-yl)glycerol 3-phosphate → Water + 3-(Imidazol-4-yl)-2-oxopropyl phosphate | cytosol | 4.2.1.19 | 1053244.3.1301_8.peg | -
histidinol-phosphatase | Water + L-Histidinol phosphate → L-Histidinol + hydrogenphosphate | cytosol | 3.1.3.15 | 1053244.3.1307_11.peg or 1053244.3.2036_14.peg | -
histidinol dehydrogenase | Water + L-Histidinol + 2 Nicotinamide adenine dinucleotide → 3 proton + L-histidine + 2 Nicotinamide adenine dinucleotide - reduced | cytosol | 1.1.1.23 | 1053244.3.1300_15.peg | -
Formation of Methyl-Histidine | S-Adenosyl-L-methionine + L-histidine ⇌ 3-Methylhistidine + S-Adenosyl-L-homocysteine + proton | cytosol | - | WP_000444381.1 or IKG_RS05705 | -
Histidase | L-histidine → Ammonium + Urocanate | cytosol | 4.3.1.3 | WP_000631874.1 or IKG_RS17885 | -
Urocanase | Water + Urocanate → 4-Imidazolone-5-propanoate | cytosol | 4.2.1.49 | IKG_RS17880 or WP_000416944.1 | -
L-histidinol:NAD+ oxidoreductase | L-Histidinol + Nicotinamide adenine dinucleotide ⇌ proton + L-Histidinal + Nicotinamide adenine dinucleotide - reduced | cytosol | - | (WP_000402933.1 or IKG_RS06750 or WP_000490301.1) or (WP_000490301.1 or WP_000402933.1 or IKG_RS06750) | -
L-histidinal:NAD+ oxidoreductase | Water + L-Histidinal + Nicotinamide adenine dinucleotide → 2 proton + L-histidine + Nicotinamide adenine dinucleotide - reduced | cytosol | - | (WP_000490301.1 or IKG_RS06750 or WP_000402933.1) or (IKG_RS06750 or WP_000402933.1 or WP_000490301.1) | -
Imidazole Acetaldeyde Dehydrogenase | Water + imidazole-4-acetaldehyde + Nicotinamide adenine dinucleotide → 2 proton + imidazol-4-ylacetate + Nicotinamide adenine dinucleotide - reduced | cytosol | 1.2.1.3 | WP_000920973.1 or WP_000716487.1 or IKG_RS06120 or IKG_RS17385 or WP_000028375.1 or WP_000080281.1 | -
iad[c] amidohydrolase | Water + Indole-3-acetamide → indole-3-acetate + Ammonium | cytosol | 3.5.1.4 | IKG_RS20170 | -
N-Formyl-L-aspartate amidohydrolase | Water + N-Formyl-L-aspartate ⇌ L-aspartate + Formate | cytosol | - | IKG_RS10600 | -

Genes: WP_000444381.1, IKG_RS05705, WP_000940070.1, 1053244.3.1298_2.peg, IKG_RS17870, IKG_RS01265, WP_000631874.1, IKG_RS17885, 1053244.3.1300_15.peg, WP_000402933.1, IKG_RS06750, WP_000490301.1, 1053244.3.1307_11.peg, 1053244.3.2036_14.peg, 1053244.3.1411_9.peg, 1053244.3.2776_9.peg, 1053244.3.1302_7.peg, 1053244.3.1301_8.peg, WP_000920973.1, WP_000716487.1, IKG_RS06120, IKG_RS17385, WP_000028375.1, WP_000080281.1, IKG_RS20170, WP_000887531.1, IKG_RS17875, IKG_RS00415, WP_000711563.1, IKG_RS10600, 1053244.3.1305_5.peg, 1053244.3.1306_4.peg, 1053244.3.1303_6.peg, IKG_RS17880, WP_000416944.1

Subsystem: Histidine metabolism